AGORA2 Pseudomonas putida NBRC 14164: Histidine metabolism
Organism: Pseudomonas putida NBRC 14164
18 reactions and 34 genes.
Reactions are grouped by the subsystem they have in other AGORA2 strains.

reaction | equation | compartment | EC | gene rule | PMID
ATPPRT: ATP phosphoribosyltransferase | ATP + 5-Phospho-alpha-D-ribose 1-diphosphate => Diphosphate + 1-(5-Phosphoribosyl)-ATP | cytoplasm | 2.4.2.17 | hisG or (unknown gene and PP4_RS24985) | -
PRATPP: phosphoribosyl-ATP pyrophosphatase | H2O + 1-(5-Phosphoribosyl)-ATP => H+ + Diphosphate + 1-(5-Phosphoribosyl)-AMP | cytoplasm | 3.6.1.31 | PP4_RS25615 and hisI | -
PRAMPC: phosphoribosyl-AMP cyclohydrolase | H2O + 1-(5-Phosphoribosyl)-AMP => 1-(5-Phosphoribosyl)-5-[(5-phosphoribosylamino)methylideneamino]imidazole-4-carboxamide | cytoplasm | 3.5.4.19 | hisI and PP4_RS25615 | -
PRMICI: 1-(5-phosphoribosyl)-5-[(5-phosphoribosylamino)methylideneamino)imidazole-4-carboxamide isomerase | 1-(5-Phosphoribosyl)-5-[(5-phosphoribosylamino)methylideneamino]imidazole-4-carboxamide <=> 5-[(5-phospho-1-deoxyribulos-1-ylamino)methylideneamino]-1-(5-phosphoribosyl)imidazole-4-carboxamide | cytoplasm | 5.3.1.16 | hisA | -
IG3PS: Imidazole-glycerol-3-phosphate synthase | L-glutamine + 5-[(5-phospho-1-deoxyribulos-1-ylamino)methylideneamino]-1-(5-phosphoribosyl)imidazole-4-carboxamide => 5-Amino-1-(5-Phospho-D-ribosyl)imidazole-4-carboxamide + D-erythro-1-(Imidazol-4-yl)glycerol 3-phosphate + L-glutamate + H+ | cytoplasm | 2.4.2.- | hisH and hisF | -
IGPDH: imidazoleglycerol-phosphate dehydratase | D-erythro-1-(Imidazol-4-yl)glycerol 3-phosphate => H2O + 3-(Imidazol-4-yl)-2-oxopropyl phosphate | cytoplasm | 4.2.1.19 | hisB | -
HSTPTr: Histidinol-phosphate aminotransferase (EC 2.6.1.9) | 2-Oxoglutarate + L-Histidinol phosphate <=> L-glutamate + 3-(Imidazol-4-yl)-2-oxopropyl phosphate | cytoplasm | 2.6.1.9 | hisC and unknown gene | -
NFORGLUAH: Nforglu[c] amidohydrolase | H2O + N-Formyl-L-glutamate <=> Formate + L-glutamate | cytoplasm | 3.5.1.68 | hutG | -
HISTP: histidinol-phosphatase | H2O + L-Histidinol phosphate => L-Histidinol + phosphate | cytoplasm | 3.1.3.15 | hisN or gmhB | -
HISTDOX: L-histidinol:NAD+ oxidoreductase | L-Histidinol + NAD+ <=> H+ + L-Histidinal + NADH | cytoplasm | - | hisD | -
HISTLOX: L-histidinal:NAD+ oxidoreductase | H2O + L-Histidinal + NAD+ => 2 H+ + L-histidine + NADH | cytoplasm | - | hisD | -
HISD: Histidase | L-histidine => Ammonium + Urocanate | cytoplasm | 4.3.1.3 | hutH | -
URCN: Urocanase | H2O + Urocanate => 4-Imidazolone-5-propanoate | cytoplasm | 4.2.1.49 | hutU | -
IZPN: Imidazolonepropionase | 4-Imidazolone-5-propanoate + H2O => N-Formimidoyl-L-glutamate + H+ | cytoplasm | 3.5.2.7 | hutI | -
FGLU: formimidoylglutamase | N-Formimidoyl-L-glutamate + H2O + H+ => Formamide + L-glutamate | cytoplasm | 3.5.3.8 | - | -
NFLGLNH: N-Formimino-L-glutamate iminohydrolase | N-Formimidoyl-L-glutamate + H2O + H+ <=> N-Formyl-L-glutamate + Ammonium | cytoplasm | 3.5.3.8 | PP4_RS25720 | -
IMACTD: Imidazole Acetaldeyde Dehydrogenase | H2O + imidazole-4-acetaldehyde + NAD+ => 2 H+ + imidazol-4-ylacetate + NADH | cytoplasm | 1.2.1.3 | exaC or PP4_RS13745 or PP4_RS26915 or PP4_RS26120 or PP4_RS12135 or PP4_RS22985 or mdlD or PP4_RS09575 or PP4_RS16365 or PP4_RS15780 or PP4_RS10675 or PP4_RS06230 or exaC or PP4_RS11050 | -
INHINDH: iad[c] amidohydrolase | H2O + Indole-3-acetamide => indole-3-acetate + Ammonium | cytoplasm | 3.5.1.4 | PP4_RS22230 or PP4_RS05615 or PP4_RS02085 or iaaH | -

Genes: hisG, PP4_RS24985, hutH, hisD, hisN, gmhB, hisC, hisH, hisF, hisB, exaC, PP4_RS13745, PP4_RS26915, PP4_RS26120, PP4_RS12135, PP4_RS22985, mdlD, PP4_RS09575, PP4_RS16365, PP4_RS15780, PP4_RS10675, PP4_RS06230, PP4_RS11050, PP4_RS22230, PP4_RS05615, PP4_RS02085, iaaH, hutI, PP4_RS25720, hutG, hisI, PP4_RS25615, hisA, hutU